Amino sugar and nucleotide sugar metabolism in Aerococcus christensenii
Subsystem of 87541.3 (emmamglass/bacterialvaginosis_interactions), a genome-scale metabolic model of Aerococcus christensenii. It holds 14 reactions and 14 genes.
The model file names no subsystems; reactions are grouped by the subsystem or pathway that their identifiers have in BiGG, VMH, KEGG or MetaCyc, so a group may be only a fragment of its pathway.
The model names genes by KEGG entries, such as auh:AWM75_07805. These are probably homologs, not this organism's own genes.

1. Ctp:N-Glycoloylneuraminate Cytidylyltransferase, EC 2.7.7.43
   NeuNGc + CTP => CMP-NeuNGc + PPi + H+  (cytosol)
   Genes: auh:AWM75_07805 or atm:ANT_06460

2. Protein-N(pai)-phosphohistidine:sugar N(pai)-phosphotransferase, EC 2.7.1.69
   N-Acetylmuramate + Protein N-pros-phosphohistidine <=> 2-acetamido-3-O-[(1R)-1-carboxylatoethyl]-2-deoxy-6-O-phosphonato-beta-D-glucopyranose + Protein histidine  (cytosol)
   Genes: acg:AWM71_05255 or acg:AWM71_02640 or acg:AWM71_02665

3. rxn07474, EC 2.6.1.87, 2.6.1.92
   UDP-L-Ara4O + L-Glutamate <=> UDP-L-Ara4N + 2-Oxoglutarate  (cytosol)
   Genes: dih:G7047_01300

4. Phosphoglucosamine Mutase, EC 5.4.2.10
   D-Glucosamine phosphate <=> D-Glucosamine1-phosphate  (cytosol)
   Genes: acg:AWM71_03420

5. Glucosamine-1-Phosphate N-Acetyltransferase, EC 2.3.1.157
   Acetyl-CoA + D-Glucosamine1-phosphate => CoA + H+ + N-Acetyl-D-glucosamine1-phosphate  (cytosol)
   Genes: acg:AWM71_04405

6. Udp-N-Acetylglucosamine Diphosphorylase, EC 2.7.7.23
   N-Acetyl-D-glucosamine1-phosphate + UTP <=> PPi + UDP-N-acetylglucosamine  (cytosol)
   Genes: acg:AWM71_04405

7. Phosphoenolpyruvate:Udp-N-Acetyl-D-Glucosamine 1-Carboxyvinyl-Transferase, EC 2.5.1.7
   UDP-N-acetylglucosamine + Phosphoenolpyruvate => UDP-N-acetylglucosamine enolpyruvate + Phosphate  (cytosol)
   Genes: acg:AWM71_04275 or bgg:CFK41_07915 or acg:AWM71_05520

8. UDP-N-acetylmuramate:NADP+ oxidoreductase, EC 1.1.1.158, 1.3.1.98
   NADP + UDP-MurNAc <=> NADPH + H+ + UDP-N-acetylglucosamine enolpyruvate  (cytosol)
   Genes: acg:AWM71_01350

9. UDP-N-acetylmuramate:NADP+ oxidoreductase, EC 1.1.1.158, 1.3.1.98
   UDP-MurNAc + NAD <=> NADH + H+ + UDP-N-acetylglucosamine enolpyruvate  (cytosol)
   Genes: acg:AWM71_01350

10. Udp-N-Acetylglucosamine Hydro-Lyase (Inverting; Udp-2-Acetamido-2,6-Dideoxy-Beta-L-Arabino-Hexos-4-Ulose-Forming), EC 4.2.1.115
   UDP-N-acetylglucosamine => UDP-2-acetamido-2,6-dideoxy-beta-L-arabino-4-hexulose + H2O  (cytosol)
   Genes: halp:DOS48_05285

11. UDP-N-acetyl-D-glucosamine 2-epimerase, EC 5.1.3.14
   UDP-N-acetylglucosamine <=> UDP-N-acetyl-D-mannosamine  (cytosol)

12. phosphoenolpyruvate:N-acetyl-D-mannosamine C-(1-carboxyvinyl)transferase (phosphate-hydrolysing, 2-carboxy-2-oxoethyl-forming), EC 2.5.1.56
   N-Acetyl-D-mannosamine + H2O + Phosphoenolpyruvate => Phosphate + 5-acetamido-3,5-dideoxy-D-glycero-beta-D-galacto-non-2-ulopyranosonate  (cytosol)
   Genes: ssut:TL13_1188

13. CTP:N-acetylneuraminate cytidylyltransferase, EC 2.7.7.43
   5-acetamido-3,5-dideoxy-D-glycero-beta-D-galacto-non-2-ulopyranosonate + CTP => CMP-N-acetylneuraminate + PPi + H+  (cytosol)
   Genes: auh:AWM75_07805 or atm:ANT_06460

14. Phosphoenolpyruvate:N-Acetyl-D-Mannosamine-6-Phosphate C-(1-Carboxyvinyl)Transferase (Phosphate-Hydrolysing, 2-Carboxy-2-Oxoethyl-Forming), EC 2.5.1.56, 2.5.1.57
   N-Acetylmannosamine 6-phosphate + H2O + Phosphoenolpyruvate => N-Acetylneuraminate 9-phosphate + Phosphate  (cytosol)
   Genes: ssut:TL13_1188